Fructose and mannose metabolism - Cobetia sp. 4B
KEGG pathway cobb00051
Organism: Cobetia sp. 4B (Prokaryotes > Bacteria > other Gammaproteobacteria > Cobetia)
Derived from the reference map by orthology, which does not show that the pathway is active here.
Class: Metabolism > Carbohydrate metabolism

GDP-Man biosynthesis, Man => GDP-Man (module M01015, partly present)
Step 1: D-Mannose => D-Mannose 6-phosphate. Reaction R01326. No gene is listed for this step.
Step 2: D-Mannose 6-phosphate <=> D-Mannose 1-phosphate (R01818, EC 5.4.2.8). Catalysed by phosphomannomutase / phosphoglucomutase: H2O77_16125.
Step 3: D-Mannose 1-phosphate => GDP-mannose. GTP + D-Mannose 1-phosphate <=> Diphosphate + GDP-mannose (R00885, EC 2.7.7.13). Catalysed by mannose-1-phosphate guanylyltransferase: H2O77_10960.

Further reactions
* D-Fructose => D-Fructose 6-phosphate. ATP + D-Fructose <=> ADP + D-Fructose 6-phosphate (R00760, EC 2.7.1.4). Catalysed by fructokinase: H2O77_13585.
* D-Fructose 6-phosphate => D-Fructose 1,6-bisphosphate. ATP + D-Fructose 6-phosphate <=> ADP + D-Fructose 1,6-bisphosphate (R00756, EC 2.7.1.11). Catalysed by ATP-dependent phosphofructokinase / diphosphate-dependent phosphofructokinase: H2O77_04080.
* D-Fructose 6-phosphate <=> D-Fructose 1,6-bisphosphate. Diphosphate + D-Fructose 6-phosphate <=> Orthophosphate + D-Fructose 1,6-bisphosphate (R00764, EC 2.7.1.90). Catalysed by ATP-dependent phosphofructokinase / diphosphate-dependent phosphofructokinase: H2O77_04080.
* D-Fructose 1,6-bisphosphate <=> D-Glyceraldehyde 3-phosphate. D-Fructose 1,6-bisphosphate <=> Glycerone phosphate + D-Glyceraldehyde 3-phosphate (R01068, EC 4.1.2.13). Catalysed by fructose-bisphosphate aldolase, class II: H2O77_17235.
* D-Glyceraldehyde 3-phosphate <=> Glycerone phosphate (R01015, EC 5.3.1.1). Catalysed by triosephosphate isomerase (TIM): H2O77_00715.
* D-Fructose 1-phosphate <=> Glycerone phosphate + D-Glyceraldehyde (R02568, EC 4.1.2.13). Catalysed by fructose-bisphosphate aldolase, class II: H2O77_17235.
* D-Fructose 1-phosphate => D-Fructose 1,6-bisphosphate. ATP + D-Fructose 1-phosphate <=> ADP + D-Fructose 1,6-bisphosphate (R13203, EC 2.7.1.56). Catalysed by 1-phosphofructokinase: H2O77_14525.
* D-Fructose => D-Fructose 1-phosphate. Protein N(pi)-phospho-L-histidine + D-Fructose <=> Protein histidine + D-Fructose 1-phosphate (R03232, EC 2.7.1.202). Catalysed by fructose PTS system EIIBC or EIIC component: H2O77_14520.
* 2-(alpha-D-Mannosyl)-3-phosphoglycerate => 2-O-(alpha-D-Mannosyl)-D-glycerate. 2-(alpha-D-Mannosyl)-3-phosphoglycerate + H2O <=> 2-O-(alpha-D-Mannosyl)-D-glycerate + Orthophosphate (R05790, EC 3.1.3.70). Catalysed by mannosyl-3-phosphoglycerate phosphatase: H2O77_13285.
* L-Rhamnofuranose => L-Rhamnono-1,4-lactone. L-Rhamnofuranose + NAD+ <=> L-Rhamnono-1,4-lactone + NADH + H+ (R03942, EC 1.1.1.173). Catalysed by L-rhamnose 1-dehydrogenase: H2O77_06785.
* L-Rhamnonate => 2-Dehydro-3-deoxy-L-rhamnonate. L-Rhamnonate <=> 2-Dehydro-3-deoxy-L-rhamnonate + H2O (R03774, EC 4.2.1.90). Catalysed by L-rhamnonate dehydratase: rhmD (H2O77_06770).
* D-Sorbitol <=> D-Fructose. D-Sorbitol + NAD+ <=> D-Fructose + NADH + H+ (R00875, EC 1.1.1.-). Catalysed by galactitol 2-dehydrogenase / sorbitol dehydrogenase: H2O77_05980.
* L-Rhamnose => L-Rhamnono-1,4-lactone. L-Rhamnose + NADP+ <=> L-Rhamnono-1,4-lactone + NADPH + H+ (R10788, EC 1.1.1.377, 1.1.1.378). Catalysed by L-rhamnose 1-dehydrogenase: H2O77_06785.
* L-Rhamnose => L-Rhamnono-1,4-lactone. L-Rhamnose + NAD+ <=> L-Rhamnono-1,4-lactone + NADH + H+ (R10995, EC 1.1.1.378). Catalysed by L-rhamnose 1-dehydrogenase: H2O77_06785.
* Mannitol <=> D-Fructose. Mannitol + NAD+ <=> D-Fructose + NADH + H+ (R00868, EC 1.1.1.67). Catalysed by mannitol 2-dehydrogenase: H2O77_07135.

Other genes on the map
* H2O77_09880: AGE family epimerase/isomerase [K29027; EC 5.3.1.7]
